82135.84 (emmamglass/bacterialvaginosis_interactions): Ubiquinone and other terpenoid-quinone biosynthesis
Organism: Fannyhessea vaginae
6 reactions and 3 genes.
The model file names no subsystems; reactions are grouped by the subsystem or pathway that their identifiers have in BiGG, VMH, KEGG or MetaCyc, so a group may be only a fragment of its pathway.
Identifiers like mdv:C5Q96_00430 are KEGG genes, often of other species, which seem to stand in for this genome's matching genes.

1. Tyrosine Transaminase, EC 2.6.1.1, 2.6.1.5, 2.6.1.57
   L-Tyrosine + 2-Oxoglutarate ⇌ p-hydroxyphenylpyruvate + L-Glutamate  (cytosol)
   Genes: mdv:C5Q96_00430 or ols:Olsu_0095

2. R08774, EC 2.1.1.201
   2-Polyprenyl-6-methoxy-1,4-benzoquinone + S-Adenosyl-L-methionine ⇌ 2-Polyprenyl-3-methyl-6-methoxy-1,4-benzoquinone + S-Adenosyl-homocysteine + H+  (cytosol)
   Genes: lmay:DPV73_02895

3. S-Adenosyl-L-Methione:Demethylmenaquinone Methyltransferase, EC 2.1.1.163
   2dmmq7 + S-Adenosyl-L-methionine ⇌ mql7 + S-Adenosyl-homocysteine + H+  (cytosol)
   Genes: lmay:DPV73_02895

4. S-adenosyl-L-methione:demethylmenaquinol methyltransferase, EC 2.1.1.163
   Demethylmenaquinol + S-Adenosyl-L-methionine ⇌ Menaquinol + S-Adenosyl-homocysteine + H+  (cytosol)
   Genes: lmay:DPV73_02895

5. rxn03397_c, EC 2.1.1.201
   2-Octaprenyl-6-methoxy-1,4-benzoquinone + S-Adenosyl-L-methionine → 2-Octaprenyl-3-methyl-6-methoxy-1,4-benzoquinone + S-Adenosyl-homocysteine + H+  (cytosol)
   Genes: lmay:DPV73_02895

6. rxn04674, EC 2.1.1.163
   Demethylphylloquinone + S-Adenosyl-L-methionine → Vitamin K1 + S-Adenosyl-homocysteine + H+  (cytosol)
   Genes: lmay:DPV73_02895

Genes: mdv:C5Q96_00430, ols:Olsu_0095, lmay:DPV73_02895